Path2Models BMID000000141092: Arachidonic acid metabolism
Organism: Escherichia coli (strain UTI89 / UPEC)
4 reactions and 4 genes.
The model assigns no subsystems; reactions are grouped by the KEGG pathway of their KEGG reaction, so a group may be only a fragment of its pathway. Arrows are two-way because the pipeline did not curate directions.

1. Glutathione: 15-HPETE oxidoreductase (MNXR17089_i), EC 1.11.1.9
   15(S)-HPETE(1-) + 2 glutathione <-> glutathione disulfide(2-) + H2O + 15(S)-HETE(1-)  (intracellular)
   Genes: UTI89_C1903

2. Glutathione: 5-HPETE oxidoreductase (MNXR60350_i), EC 1.11.1.9
   2 glutathione + 5(S)-HPTE <-> glutathione disulfide(2-) + H2O + 5-hydroxy-6E,8Z,11Z,14Z-icosatetraenoate  (intracellular)
   Genes: UTI89_C1903

3. Phosphatidylcholine 2-acylhydrolase (MNXR48431_i), EC 3.1.1.4
   arachidonate + 1-acylglycerophosphocholine <-> a 1,2-diacyl-sn-glycero-3-phosphocholine + H2O  (intracellular)
   Genes: UTI89_C4384

4. (5-Glutamyl)-peptide:amino-acid 5-glutamyltransferase (MNXR59551_i), EC 2.3.2.2
   H(+) + an L-amino acid + leukotriene C4 <-> 5-L-glutamyl amino acid + leukotriene D4  (intracellular)
   Genes: UTI89_C3954 or MetaCyc_GHPQ_3917_MONOMER

Genes: UTI89_C1903, UTI89_C4384, UTI89_C3954, MetaCyc_GHPQ_3917_MONOMER